Drug metabolism in Homo sapiens (part 4 of 4)
Subsystem of blankName (saracardoso/Metabolic_Models), a genome-scale metabolic model of Homo sapiens. It holds 572 reactions and 55 genes.

425. exit of cerivastatin-M24 into hepatic vein
   cerivastatin-M24 [cytosol] => cerivastatin-M24 [extracellular]
   Evidence: PMID 10976657 Closed in the default model.

426. exit of cerivastatin-M1 into hepatic vein
   cerivastatin-M1 [cytosol] => cerivastatin-M1 [extracellular]
   Evidence: PMID 10976657 Closed in the default model.

427. demethylation of cerivastatin-M23 to M24 in hepatocytes, EC 1.14.14.1, 1.14.13.-
   2 H+ + NADPH + O2 + SAH + cerivastatin-M23 => H2O2 + NADP+ + SAM + cerivastatin-M24  (endoplasmic reticulum)
   Genes: CYP2C8 or CYP3A4
   Evidence: PMID 10976657, 12433802, 9172950, 10976657, 20739906, 9804052, 11129127 Closed in the default model.

428. cerivastatin uptake by hepatocytes by active transport
   ATP [cytosol] + H2O [cytosol] + cerivastatin [extracellular] => ADP [cytosol] + H+ [cytosol] + Pi [cytosol] + cerivastatin [cytosol]
   Evidence: PMID 10976657 Closed in the default model.

429. efflux of cerivastatin by P-gp or BCRP from the enterocytes into lumen, EC 3.6.3.44
   ATP [cytosol] + H2O [cytosol] + cerivastatin [cytosol] => ADP [cytosol] + H+ [cytosol] + Pi [cytosol] + cerivastatin [extracellular]
   Genes: ABCB1 or ABCG2
   Evidence: PMID 20103563 Closed in the default model.

430. cerivastatin uptake by enterocytes
   cerivastatin [extracellular] => cerivastatin [cytosol]
   Evidence: PMID 10976657 Closed in the default model.

431. CRVSitr
   cerivastatin [cytosol] => cerivastatin [endoplasmic reticulum] Closed in the default model.

432. demethylation of cerivastatin to M1 in hepatocytes, EC 1.14.14.1, 1.14.13.-
   2 H+ + NADPH + O2 + SAH + cerivastatin => H2O2 + NADP+ + SAM + cerivastatin-M1  (endoplasmic reticulum)
   Genes: CYP2C8 or CYP3A4
   Evidence: PMID 12433802, 9172950, 10976657, 20739906, 9804052, 11129127 Closed in the default model.

433. glucuronidation of cerivastatin-M1, EC 2.4.1.17
   UDP-glucuronate + cerivastatin-M1 => H+ + UDP + cerivastatin-M1-glucuronide  (endoplasmic reticulum)
   Genes: UGT1A1 or UGT1A3
   Evidence: PMID 9172950, 11950779, 15801541 Closed in the default model.

434. beta-glucuronidase of cerivastatin-M1-glucuronide to M1 form, EC 3.2.1.31
   H2O + cerivastatin-M1-glucuronide => glucuronate + cerivastatin-M1  (endoplasmic reticulum)
   Genes: GUSB
   Evidence: PMID 9172950, 11950779, 15801541 Closed in the default model.

435. spontaneous conversion of glucuronide to cerivastatin-M22 in hepatocytes
   SAM + cerivastatin-M1-glucuronide => glucuronate + H+ + SAH + cerivastatin-M22  (endoplasmic reticulum)
   Evidence: PMID 9172950, 11950779, 15801541 Closed in the default model.

436. CRVSM22itr
   cerivastatin-M22 [endoplasmic reticulum] => cerivastatin-M22 [cytosol] Closed in the default model.

437. de-lactonization of cerivastatin-M22 to cerivastatin-M1 in hepatocytes
   H+ + H2O + SAH + cerivastatin-M22 => SAM + cerivastatin-M1  (cytosol)
   Evidence: PMID 9172950, 11950779, 15801541 Closed in the default model.

438. efflux of cerivastatin-M1 into bile
   ATP [cytosol] + H2O [cytosol] + cerivastatin-M1 [cytosol] => ADP [cytosol] + H+ [cytosol] + Pi [cytosol] + cerivastatin-M1 [extracellular]
   Genes: ABCG2 Closed in the default model.

439. hydroxylation of cerivastatin to M23 in hepatocytes, EC 1.14.14.1
   H+ + NADPH + O2 + cerivastatin => H2O + NADP+ + cerivastatin-M23  (endoplasmic reticulum)
   Genes: CYP2C8
   Evidence: PMID 12433802, 9172950, 10976657, 20739906, 9804052, 11129127 Closed in the default model.

440. glucuronidation of cerivastatin-M23, EC 2.4.1.17
   UDP-glucuronate + cerivastatin-M23 => H+ + UDP + cerivastatin-M23-glucuronide  (endoplasmic reticulum)
   Genes: UGT1A1 or UGT1A3
   Evidence: PMID 9172950, 11950779, 15801541 Closed in the default model.

441. beta-glucuronidase of cerivastatin-M23-glucuronide to M23 form, EC 3.2.1.31
   H2O + cerivastatin-M23-glucuronide => glucuronate + cerivastatin-M23  (endoplasmic reticulum)
   Genes: GUSB
   Evidence: PMID 9172950, 11950779, 15801541 Closed in the default model.

442. spontaneous conversion of glucuronide to cerivastatin-M31 in hepatocytes
   SAM + cerivastatin-M23-glucuronide => glucuronate + H+ + SAH + cerivastatin-M31  (endoplasmic reticulum)
   Evidence: PMID 9172950, 11950779, 15801541 Closed in the default model.

443. cerivastatin uptake by hepatocytes
   HCO3- [cytosol] + cerivastatin [extracellular] => HCO3- [extracellular] + cerivastatin [cytosol]
   Genes: SLCO1B1 Closed in the default model.

444. uptake of cyclosporine by the enterocytes
   cyclosporine [extracellular] => cyclosporine [cytosol]
   Evidence: PMID 1540489 Closed in the default model.

445. efflux of cyclosporine by P-gp from the enterocytes into lumen, EC 3.6.3.44
   ATP [cytosol] + H2O [cytosol] + cyclosporine [cytosol] => ADP [cytosol] + H+ [cytosol] + Pi [cytosol] + cyclosporine [extracellular]
   Genes: ABCB1
   Evidence: PMID 20103563 Closed in the default model.

446. CSAitr
   cyclosporine [cytosol] => cyclosporine [endoplasmic reticulum] Closed in the default model.

447. formation of deoxy-fluvastatin-dinor, EC 1.3.3.6, 4.2.1.17, 1.1.1.35, 2.3.1.16
   CoA + H2O + NAD+ + fluvastatin => acetyl-CoA + H+ + H2O2 + NADH + deoxy-fluvastatin-dinor  (peroxisome)
   Genes: ACAA1 or EHHADH or HSD17B4 or ACOX1
   Evidence: PMID 9804052, 8104114 Closed in the default model.

448. oxidation of fluvastatin to N-desisopropyl-fluvastatin in hepatocytes, EC 1.14.13.-
   4 H+ + NADPH + O2 + 3 SAH + fluvastatin => H2O2 + NADP+ + 3 SAM + N-desisopropyl-fluvastatin  (endoplasmic reticulum)
   Genes: CYP2C9
   Evidence: PMID 10064574, 11368292, 8104114, 9804052 Closed in the default model.

449. excretion of dehydro-gliclazide into bile
   ATP [cytosol] + H2O [cytosol] + dehydro-gliclazide [cytosol] => ADP [cytosol] + H+ [cytosol] + Pi [cytosol] + dehydro-gliclazide [extracellular]
   Evidence: PMID 1794262 Closed in the default model.

450. dehydrogenation of gliclazide to dehydro-gliclazide in hepatocytes
   NADP+ + Gliclazide => H+ + NADPH + dehydro-gliclazide  (cytosol)
   Evidence: PMID 8825191 Closed in the default model.

451. excretion of dehydro-gliclazide into hepatic vein
   dehydro-gliclazide [cytosol] => dehydro-gliclazide [extracellular]
   Evidence: PMID 8825191 Closed in the default model.

452. oxidation of pravastatin to desacyl pravastatin in hepatocytes, EC 1.14.13.-
   6 H+ + NADPH + 5 SAH + pravastatin => 2 H2O + NADP+ + 5 SAM + desacyl dehydro-pravastatin  (endoplasmic reticulum)
   Genes: CYP3A4
   Evidence: PMID 9929499, 1680649, 9804052, 11192474 Closed in the default model.

453. DSPVSitr
   desacyl dehydro-pravastatin [endoplasmic reticulum] => desacyl dehydro-pravastatin [cytosol] Closed in the default model.

454. efflux of desacyl dehydro-pravastatin into bile
   ATP [cytosol] + H2O [cytosol] + desacyl dehydro-pravastatin [cytosol] => ADP [cytosol] + H+ [cytosol] + Pi [cytosol] + desacyl dehydro-pravastatin [extracellular]
   Genes: ABCC2 or ABCB11 or ABCG2
   Evidence: PMID 16714062, 17177112 Closed in the default model.

455. exit of desacyl dehydro-pravastatin into hepatic vein
   desacyl dehydro-pravastatin [cytosol] => desacyl dehydro-pravastatin [extracellular]
   Evidence: PMID 1680649, 11192473, 9804052, 16714062, 18563955 Closed in the default model.

456. formation of epoxy derivative of tacrolimus in hepatocytes
   3 H+ + O2 + 3 SAH + Tacrolimus => 3 SAM + 31-O-Desmethyl,19-Hydroxy,37, 39-Epoxy-tacrolimus  (endoplasmic reticulum)
   Evidence: PMID 12190331, 7536652, 17965516, 16501005 Closed in the default model.

457. glucuronidation of fluvastatin
   UDP-glucuronate + fluvastatin => H+ + UDP + fluvstatin-glucuronide  (endoplasmic reticulum)
   Evidence: PMID 15801541, 11950779, 8104114 Closed in the default model.

458. spontaneous conversion of glucuronide to trans-lactone-fluvastatin in hepatocytes
   fluvstatin-glucuronide => glucuronate + trans-lactone-fluvastatin  (endoplasmic reticulum)
   Evidence: PMID 15801541, 11950779, 8104114 Closed in the default model.

459. hydrolysis of lactone to fluvastatin in hepatocytes
   H2O + trans-lactone-fluvastatin => fluvastatin  (endoplasmic reticulum)
   Evidence: PMID 15801541, 11950779, 8104114 Closed in the default model.

460. TLACFVSitr
   trans-lactone-fluvastatin [endoplasmic reticulum] => trans-lactone-fluvastatin [cytosol] Closed in the default model.

461. exit of trans-lactone-fluvastatin into hepatic vein for excretion in urine
   trans-lactone-fluvastatin [cytosol] => trans-lactone-fluvastatin [extracellular]
   Evidence: PMID 8104114, 11368292 Closed in the default model.

462. efflux of fluvastatin into bile for excretion into faeces
   ATP [cytosol] + H2O [cytosol] + fluvastatin [cytosol] => ADP [cytosol] + H+ [cytosol] + Pi [cytosol] + fluvastatin [extracellular] Closed in the default model.

463. uptake of fluvastatin by enterocytes
   HCO3- [cytosol] + fluvastatin [extracellular] => HCO3- [extracellular] + fluvastatin [cytosol]
   Genes: SLCO2B1 Closed in the default model.

464. efflux of fluvastatin from enterocytes into portal blood
   fluvastatin [cytosol] => fluvastatin [extracellular]
   Evidence: PMID 11368292 Closed in the default model.

465. threo isomer formation of fluvastatin
   fluvastatin => threo-isomer of fluvastain  (cytosol)
   Evidence: PMID 8104114 Closed in the default model.

466. exit of threo-isomer of fluvastain into hepatic vein for excretion in urine
   threo-isomer of fluvastain [cytosol] => threo-isomer of fluvastain [extracellular]
   Evidence: PMID 8104114, 11368292 Closed in the default model.

467. FVSitx
   fluvastatin [cytosol] => fluvastatin [peroxisome] Closed in the default model.

468. FVSCOAhc
   ATP + CoA + fluvastatin => AMP + PPi + fluvastatin-CoA form  (cytosol) Closed in the default model.

469. FVSCOAitx
   fluvastatin-CoA form [cytosol] => fluvastatin-CoA form [peroxisome] Closed in the default model.

470. beta oxidation (4 cycles) & CYP oxidation of fluvastatin-CoA to des-isoproylpropionic-acid-fluvastatin-CoA in hepatocytes, EC 1.3.3.6, 4.2.1.17, 1.1.1.35, 2.3.1.16, 1.14.13.-
   4 CoA + 2 H2O + 4 NAD+ + NADPH + 2 O2 + fluvastatin-CoA form => 4 acetyl-CoA + 3 H+ + 2 H2O2 + 4 NADH + NADP+ + des-isoproylpropionic-acid-fluvastatin-CoA  (peroxisome)
   Genes: ACAA1 or EHHADH or HSD17B4 or CYP2C9 or ACOX1
   Evidence: PMID 9804052, 8104114 Closed in the default model.

471. PROFVSCOAitx
   des-isoproylpropionic-acid-fluvastatin-CoA [peroxisome] => des-isoproylpropionic-acid-fluvastatin-CoA [cytosol] Closed in the default model.

472. thioesterase/ hydrolase for release of des-isoproylpropionic-acid-fluvastatin in hepatocytes
   H2O + 2 SAM + des-isoproylpropionic-acid-fluvastatin-CoA => CoA + 2 H+ + 2 SAH + des-isoproylpropionic-acid-fluvastatin  (cytosol)
   Evidence: PMID 9804052, 8104114 Closed in the default model.

473. exit of des-isoproylpropionic-acid-fluvastatin into hepatic vein
   des-isoproylpropionic-acid-fluvastatin [cytosol] => des-isoproylpropionic-acid-fluvastatin [extracellular]
   Evidence: PMID 8104114, 11368292 Closed in the default model.

474. FVSitr
   fluvastatin [cytosol] => fluvastatin [endoplasmic reticulum] Closed in the default model.

475. excretion of gliclazide into bile
   ATP [cytosol] + H2O [cytosol] + Gliclazide [cytosol] => ADP [cytosol] + H+ [cytosol] + Pi [cytosol] + Gliclazide [extracellular]
   Evidence: PMID 1794262 Closed in the default model.

476. uptake of gliclazide into enterocytes
   Gliclazide [extracellular] => Gliclazide [cytosol]
   Evidence: PMID 18844675, 1794262 Closed in the default model.

477. GLZitr
   Gliclazide [cytosol] => Gliclazide [endoplasmic reticulum] Closed in the default model.

478. oxidation of gliclazide to methyl-hydroxy-gliclazide in hepatocytes, EC 1.14.13.-, 1.14.14.1
   H+ + NADPH + O2 + Gliclazide => H2O + NADP+ + Methyl-hydroxy-gliclazide  (endoplasmic reticulum)
   Genes: CYP2C18 or CYP2C9 or CYP2C19
   Evidence: PMID 18204476, 1794262, 17517049, 8825191, 3984386 Closed in the default model.

479. MHGLZitr
   Methyl-hydroxy-gliclazide [endoplasmic reticulum] => Methyl-hydroxy-gliclazide [cytosol] Closed in the default model.

480. excretion of Methyl-hydroxy-gliclazide into bile
   ATP [cytosol] + H2O [cytosol] + Methyl-hydroxy-gliclazide [cytosol] => ADP [cytosol] + H+ [cytosol] + Pi [cytosol] + Methyl-hydroxy-gliclazide [extracellular]
   Evidence: PMID 1794262 Closed in the default model.

481. excretion of Methyl-hydroxy-gliclazide into hepatic vein
   Methyl-hydroxy-gliclazide [cytosol] => Methyl-hydroxy-gliclazide [extracellular]
   Evidence: PMID 8825191 Closed in the default model.

482. oxidation of losartan to active metabolite EXP3174 (M6) in hepatocytes, EC 1.14.13.-
   O2 + Losartan => H+ + H2O + Losartan-E3174/ losartan-M6  (endoplasmic reticulum)
   Genes: CYP2C9 or CYP3A4
   Evidence: PMID 16029066, 7736913, 1352222, 8529329, 7736926, 11408373 Closed in the default model.

483. glucuronidation of losartan-M6 to losartan-M4 in hepatocytes
   UDP-glucuronate + Losartan-E3174/ losartan-M6 => UDP + Losartan-M4 (glucuronide derivative)  (endoplasmic reticulum)
   Evidence: PMID 16029066, 1352222, 18378273 Closed in the default model.

484. LST4EXPitr
   Losartan-E3174/ losartan-M6 [endoplasmic reticulum] => Losartan-E3174/ losartan-M6 [cytosol] Closed in the default model.

485. uptake of Losartan-E3174 into hepatocytes
   chloride [cytosol] + Losartan-E3174/ losartan-M6 [extracellular] => chloride [extracellular] + Losartan-E3174/ losartan-M6 [cytosol]
   Evidence: PMID 12024214 Closed in the default model.

486. efflux of Torasemide-M1 into hepatic vein
   chloride [extracellular] + Torasemide-M1 [cytosol] => chloride [cytosol] + Torasemide-M1 [extracellular]
   Evidence: PMID 9474471 Closed in the default model.

487. uptake of Losartan-N2-glucuronide / Losartan-M7 into hepatocytes
   chloride [cytosol] + Losartan-N2-glucuronide / Losartan-M7 [extracellular] => chloride [extracellular] + Losartan-N2-glucuronide / Losartan-M7 [cytosol]
   Evidence: PMID 12024214 Closed in the default model.

488. efflux of Torasemide-M3 into hepatic vein
   chloride [extracellular] + Torasemide-M3 [cytosol] => chloride [cytosol] + Torasemide-M3 [extracellular]
   Evidence: PMID 9474471 Closed in the default model.

489. uptake of losartan via antiport into enterocytes
   chloride [cytosol] + Losartan [extracellular] => chloride [extracellular] + Losartan [cytosol]
   Evidence: PMID 12024214 Closed in the default model.

490. efflux of Torasemide-M5 into hepatic vein
   chloride [extracellular] + Torasemide-M5 [cytosol] => chloride [cytosol] + Torasemide-M5 [extracellular]
   Evidence: PMID 9474471 Closed in the default model.

491. efflux of Torasemide into hepatic vein
   chloride [extracellular] + Torasemide [cytosol] => chloride [cytosol] + Torasemide [extracellular]
   Evidence: PMID 9474471 Closed in the default model.

492. uptake of torasemide into enterocytes via antiport
   HCO3- [cytosol] + Torasemide [extracellular] => HCO3- [extracellular] + Torasemide [cytosol] Closed in the default model.

493. TMDitr
   Torasemide [cytosol] => Torasemide [endoplasmic reticulum] Closed in the default model.

494. tolyl methylhydroxylation of torasemide in hepatocytes, EC 1.14.13.-
   H+ + NADPH + O2 + Torasemide => H2O + NADP+ + Torasemide-M1  (endoplasmic reticulum)
   Genes: CYP2C9
   Evidence: PMID 7891318, 9474471, 15592327, 16969365, 19442083 Closed in the default model.

495. oxidation of torasemide-M1 to M5 in hepatocytes, EC 1.14.13.-
   O2 + Torasemide-M1 => H+ + H2O + Torasemide-M5  (endoplasmic reticulum)
   Genes: CYP2C9
   Evidence: PMID 7891318, 9474471, 15592327, 16969365, 19442083 Closed in the default model.

496. TMDM1itr
   Torasemide-M1 [endoplasmic reticulum] => Torasemide-M1 [cytosol] Closed in the default model.

497. hydroxylation of torasemide to torasemide-M3 in hepatocytes
   H+ + NADPH + O2 + Torasemide => H2O + NADP+ + Torasemide-M3  (endoplasmic reticulum)
   Evidence: PMID 7891318, 9474471, 15592327, 16969365, 19442083 Closed in the default model.

498. uptake of torasemide into hepatocytes via OAT1
   AKG [cytosol] + Na+ [extracellular] + Torasemide [extracellular] => AKG [extracellular] + Na+ [cytosol] + Torasemide [cytosol]
   Genes: SLC22A6
   Evidence: PMID 15039295, 16934049, 15592327, 10919840 Closed in the default model.

499. uptake of torasemide into enterocytes via diffusion
   Torasemide [extracellular] => Torasemide [cytosol] Closed in the default model.

500. efflux of losartan by P-gp from the enterocytes into lumen, EC 3.6.3.44
   ATP [cytosol] + H2O [cytosol] + Losartan [cytosol] => ADP [cytosol] + H+ [cytosol] + Pi [cytosol] + Losartan [extracellular]
   Genes: ABCB1
   Evidence: PMID 20103563 Closed in the default model.

501. uptake of losartan via diffusion into enterocytes
   Losartan [extracellular] => Losartan [cytosol]
   Evidence: PMID 10725273, 18824524 Closed in the default model.

502. LSTNitr
   Losartan [cytosol] => Losartan [endoplasmic reticulum] Closed in the default model.

503. formation of losartan-N1-glucuronide in hepatocytes, EC 2.4.1.17
   UDP-glucuronate + Losartan => UDP + Losartan-N1-glucuronide  (endoplasmic reticulum)
   Genes: UGT1A10
   Evidence: PMID 18378273 Closed in the default model.

504. oxidation of losartan to Losartan-M1 in hepatocytes, EC 1.14.13.-
   H+ + NADPH + O2 + Losartan => H2O + NADP+ + Losartan-M1  (endoplasmic reticulum)
   Genes: CYP2C9 or CYP3A4
   Evidence: PMID 16029066, 1352222, 18378273 Closed in the default model.

505. oxidation of losartan to Losartan-M2 in hepatocytes, EC 1.14.13.-
   H+ + NADPH + O2 + Losartan => H2O + NADP+ + Losartan-M2  (endoplasmic reticulum)
   Genes: CYP2C9 or CYP3A4
   Evidence: PMID 16029066, 1352222, 18378273 Closed in the default model.

506. oxidation of losartan to Losartan-M5 in hepatocytes, EC 1.14.13.-
   H+ + NADPH + O2 + Losartan => H2O + NADP+ + Losartan-M5  (endoplasmic reticulum)
   Genes: CYP2C9 or CYP3A4
   Evidence: PMID 16029066, 1352222, 18378273 Closed in the default model.

507. glucuronidation of losartan to losartan-M7/Losartan-N2-glucuronide in hepatocytes, EC 2.4.1.17
   UDP-glucuronate + Losartan => UDP + Losartan-N2-glucuronide / Losartan-M7  (endoplasmic reticulum)
   Genes: UGT2B7 or UGT2B17 or UGT1A9 or UGT1A1 or UGT1A8 or UGT1A10 or UGT1A3 or UGT1A7 or UGT1A4
   Evidence: PMID 16029066, 1352222, 18378273 Closed in the default model.

508. LSTNM7itr
   Losartan-N2-glucuronide / Losartan-M7 [endoplasmic reticulum] => Losartan-N2-glucuronide / Losartan-M7 [cytosol] Closed in the default model.

509. reconversion of open acid form to lactone form of lovastatin
   ATP + lovastatin-hydroxyacid form => AMP + PPi + lovastatin lactone form  (cytosol)
   Evidence: PMID 11560866, 7905377, 11950779 Closed in the default model.

510. conversion of pro-durg lovastatin to active hydroxyacid form in hepatocytes, EC 3.1.1.2
   H2O + lovastatin lactone form => H+ + lovastatin-hydroxyacid form  (cytosol)
   Genes: PON3
   Evidence: PMID 9929499, 15772423, 1929403 Closed in the default model.

511. efflux of lovastatin acid by P-gp from the enterocytes into lumen, EC 3.6.3.44
   ATP [cytosol] + H2O [cytosol] + lovastatin-hydroxyacid form [cytosol] => ADP [cytosol] + H+ [cytosol] + Pi [cytosol] + lovastatin-hydroxyacid form [extracellular]
   Genes: ABCB1
   Evidence: PMID 20103563 Closed in the default model.

512. LVSTACIDitr
   lovastatin-hydroxyacid form [cytosol] => lovastatin-hydroxyacid form [endoplasmic reticulum] Closed in the default model.

513. hydroxylation of lovastatin-hydroxyacid form to 6-beta-hydroxy-lovastatin-acid form, EC 1.14.13.-, 1.14.14.1
   H+ + NADPH + O2 + lovastatin-hydroxyacid form => H2O + NADP+ + 6'-beta-hydroxy-lovastatin-acid form  (endoplasmic reticulum)
   Genes: CYP3A5 or CYP2C8 or CYP3A4
   Evidence: PMID 15998357 Closed in the default model.

514. 6HLVSTACIDitr
   6'-beta-hydroxy-lovastatin-acid form [endoplasmic reticulum] => 6'-beta-hydroxy-lovastatin-acid form [cytosol] Closed in the default model.

515. hydroxylation of lovastatin-hydroxyacid form to 6-beta-hydroxy-lovastatin-acid form, EC 1.14.13.-, 1.14.14.1
   H+ + NADPH + O2 + lovastatin-hydroxyacid form => 2 H2O + NADP+ + 6'-exomethylene-lovastatin-acid form  (endoplasmic reticulum)
   Genes: CYP3A5 or CYP2C8 or CYP3A4
   Evidence: PMID 15998357 Closed in the default model.

516. 6MELVACIDitr
   6'-exomethylene-lovastatin-acid form [endoplasmic reticulum] => 6'-exomethylene-lovastatin-acid form [cytosol] Closed in the default model.

517. efflux of lovastatin lactone by P-gp from the enterocytes into lumen, EC 3.6.3.44
   ATP [cytosol] + H2O [cytosol] + lovastatin lactone form [cytosol] => ADP [cytosol] + H+ [cytosol] + Pi [cytosol] + lovastatin lactone form [extracellular]
   Genes: ABCB1
   Evidence: PMID 20103563 Closed in the default model.

518. uptake of lovastatin by enterocytes
   lovastatin lactone form [extracellular] => lovastatin lactone form [cytosol]
   Evidence: PMID 16714062 Closed in the default model.

519. LVSTitr
   lovastatin lactone form [cytosol] => lovastatin lactone form [endoplasmic reticulum] Closed in the default model.

520. oxidation of lovastatin to 3-hydroxy-lovastatin in hepatocytes, EC 1.14.13.-, 1.14.14.1
   H+ + NADPH + O2 + lovastatin lactone form => H2O + NADP+ + 3''-hydroxy-lovastatin lactone form  (endoplasmic reticulum)
   Genes: CYP3A5 or CYP2C8 or CYP3A4
   Evidence: PMID 1929403, 15998357, 11029845 Closed in the default model.

521. 3HLVSTitr
   3''-hydroxy-lovastatin lactone form [endoplasmic reticulum] => 3''-hydroxy-lovastatin lactone form [cytosol] Closed in the default model.

522. oxidation of lovastatin to 6-beta-hydroxy-lovastatin in hepatocytes, EC 1.14.13.-, 1.14.14.1
   H+ + NADPH + O2 + lovastatin lactone form => H2O + NADP+ + 6'-beta-hydroxy-lovastatin lactone form  (endoplasmic reticulum)
   Genes: CYP3A5 or CYP2C8 or CYP3A4
   Evidence: PMID 1929403, 15998357, 11029845 Closed in the default model.

523. 6HLVSTitr
   6'-beta-hydroxy-lovastatin lactone form [endoplasmic reticulum] => 6'-beta-hydroxy-lovastatin lactone form [cytosol] Closed in the default model.

524. oxidation of lovastatin to 6-exomethylene-lovastatin in hepatocytes, EC 1.14.13.-, 1.14.14.1
   H+ + NADPH + O2 + lovastatin lactone form => 2 H2O + NADP+ + 6'-exomethylene-lovastatin lactone form  (endoplasmic reticulum)
   Genes: CYP3A5 or CYP2C8 or CYP3A4
   Evidence: PMID 1929403, 15998357, 11029845 Closed in the default model.

525. 6MELVSTitr
   6'-exomethylene-lovastatin lactone form [endoplasmic reticulum] => 6'-exomethylene-lovastatin lactone form [cytosol] Closed in the default model.

526. efflux of midazolam-glucuronide into hepatic vein
   Midazolam-glucuronide [cytosol] => Midazolam-glucuronide [extracellular]
   Evidence: PMID 18256203, 7199324 Closed in the default model.

527. uptake of midazolam by enterocytes
   Midazolam [extracellular] => Midazolam [cytosol]
   Evidence: PMID 17498391 Closed in the default model.

528. efflux of midazolam by P-gp from the enterocytes into lumen, EC 3.6.3.44
   ATP [cytosol] + H2O [cytosol] + Midazolam [cytosol] => ADP [cytosol] + H+ [cytosol] + Pi [cytosol] + Midazolam [extracellular]
   Genes: ABCB1
   Evidence: PMID 12751631 Closed in the default model.

529. MDZitr
   Midazolam [cytosol] => Midazolam [endoplasmic reticulum] Closed in the default model.

530. MDZGLChr
   UDP-glucuronate + Midazolam => UDP + Midazolam-glucuronide  (endoplasmic reticulum) Closed in the default model.

531. MDZGLCitr
   Midazolam-glucuronide [endoplasmic reticulum] => Midazolam-glucuronide [cytosol] Closed in the default model.

532. efflux of pitavastatin by BCRP from the enterocytes into lumen
   ATP [cytosol] + H2O [cytosol] + pitavastatin [cytosol] => ADP [cytosol] + H+ [cytosol] + Pi [cytosol] + pitavastatin [extracellular]
   Genes: ABCG2 Closed in the default model.

533. uptake of pitavastatin by enterocytes
   HCO3- [cytosol] + pitavastatin [extracellular] => HCO3- [extracellular] + pitavastatin [cytosol]
   Genes: SLCO1A2 or SLCO2B1 Closed in the default model.

534. efflux of pitavastatin from enterocytes into portal blood
   pitavastatin [cytosol] => pitavastatin [extracellular]
   Evidence: PMID 17721009, 17657716, 17086094 Closed in the default model.

535. PTVSTitr
   pitavastatin [cytosol] => pitavastatin [endoplasmic reticulum] Closed in the default model.

536. glucuronidation of pitavastatin in hepatocytes, EC 2.4.1.17
   2 UDP-glucuronate + pitavastatin => 2 UDP + pitavastatin-glucuronide  (endoplasmic reticulum)
   Genes: UGT1A6 or UGT2B7 or UGT1A1 or UGT1A3 or UGT1A4
   Evidence: PMID 12519692, 15801541, 11950779 Closed in the default model.

537. spontaneous conversion of glucuronide to lactone form of pitavastatin in hepatocytes
   pitavastatin-glucuronide => 2 glucuronate + pitavastatin-lactone  (endoplasmic reticulum)
   Evidence: PMID 12519692, 15801541, 11950779 Closed in the default model.

538. hydrolysis of latone to free acid form of pitavastatin in hepatocytes, EC 3.1.1.2
   2 H2O + pitavastatin-lactone => 2 H+ + pitavastatin  (endoplasmic reticulum)
   Genes: PON3
   Evidence: PMID 12519692, 15801541, 11950779 Closed in the default model.

539. oxidation of pitavastatin to pitavastatin-M13 in hepatocytes, EC 1.14.13.-, 1.14.14.1
   H+ + NADPH + 2 O2 + pitavastatin => H2O2 + NADP+ + pitavastatin-M13  (endoplasmic reticulum)
   Genes: CYP2C9 or CYP2C8
   Evidence: PMID 12519692, 10077432 Closed in the default model.

540. PTVSTM13itr
   pitavastatin-M13 [endoplasmic reticulum] => pitavastatin-M13 [cytosol] Closed in the default model.

541. PTVSTM13te
   pitavastatin-M13 [cytosol] => pitavastatin-M13 [extracellular] Closed in the default model.

542. oxidation of pitavastatin to pitavastatin-M3 in hepatocytes, EC 1.14.13.-
   O2 + pitavastatin => 2 H2O + pitavastatin-M3  (endoplasmic reticulum)
   Genes: CYP3A4
   Evidence: PMID 12519692, 10077432 Closed in the default model.

543. PTVSTLACitr
   pitavastatin-lactone [endoplasmic reticulum] => pitavastatin-lactone [cytosol] Closed in the default model.

544. exit of pravastatin-lactone into hepatic vein
   pitavastatin-lactone [cytosol] => pitavastatin-lactone [extracellular]
   Evidence: PMID 12519692, 22356292 Closed in the default model.

545. pravastatin efflux into lumen for excretion into feces
   ATP [cytosol] + H2O [cytosol] + pravastatin [cytosol] => ADP [cytosol] + H+ [cytosol] + Pi [cytosol] + pravastatin [extracellular]
   Genes: ABCC2 or ABCG2
   Evidence: PMID 17177112
   Rhea 63909, 63908 Closed in the default model.

546. uptake of pravastatin by enterocytes via proton coupled mechanism
   H+ [extracellular] + pravastatin [extracellular] => H+ [cytosol] + pravastatin [cytosol]
   Evidence: PMID 11192473, 1680649, 11192473 Closed in the default model.

547. pravastatin exit into portal blood
   pravastatin [cytosol] => pravastatin [extracellular]
   Evidence: PMID 11192473 Closed in the default model.

548. uptake of pravastatin by enterocytes
   HCO3- [cytosol] + pravastatin [extracellular] => HCO3- [extracellular] + pravastatin [cytosol]
   Genes: SLCO2B1
   Evidence: PMID 12724351 Closed in the default model.

549. PVSitr
   pravastatin [cytosol] => pravastatin [endoplasmic reticulum] Closed in the default model.

550. glucuronidation of pravastatin in hepatocytes
   UDP-glucuronate + pravastatin => H+ + UDP + pravastatin glucuronide  (endoplasmic reticulum)
   Evidence: PMID 1680649, 11950779 Closed in the default model.

551. PVSGLUCitr
   pravastatin glucuronide [endoplasmic reticulum] => pravastatin glucuronide [cytosol] Closed in the default model.

552. efflux of pravastatin glucuronide into bile
   ATP [cytosol] + H2O [cytosol] + pravastatin glucuronide [cytosol] => ADP [cytosol] + H+ [cytosol] + Pi [cytosol] + pravastatin glucuronide [extracellular]
   Genes: ABCC2 or ABCB11 or ABCG2
   Evidence: PMID 16714062, 17177112 Closed in the default model.

553. exit of pravastatin glucuronide into hepatic vein
   pravastatin glucuronide [cytosol] => pravastatin glucuronide [extracellular]
   Evidence: PMID 1680649, 11192473, 9804052, 16714062, 18563955 Closed in the default model.

554. formation of triol metabolite of pravastatin in hepatocytes, EC 1.14.13.-
   2 H+ + 2 NADPH + 2 O2 + pravastatin => H2O2 + 2 NADP+ + triol metabolite of pravastatin  (endoplasmic reticulum)
   Genes: CYP3A4
   Evidence: PMID 9929499, 1680649, 9804052, 11192474 Closed in the default model.

555. TRIPVSitr
   triol metabolite of pravastatin [endoplasmic reticulum] => triol metabolite of pravastatin [cytosol] Closed in the default model.

556. efflux of triol metabolite of pravastatin into bile
   ATP [cytosol] + H2O [cytosol] + triol metabolite of pravastatin [cytosol] => ADP [cytosol] + H+ [cytosol] + Pi [cytosol] + triol metabolite of pravastatin [extracellular]
   Genes: ABCC2 or ABCB11 or ABCG2
   Evidence: PMID 16714062, 17177112 Closed in the default model.

557. exit of triol metabolite of pravastatin into hepatic vein
   triol metabolite of pravastatin [cytosol] => triol metabolite of pravastatin [extracellular]
   Evidence: PMID 1680649, 11192473, 9804052, 16714062, 18563955 Closed in the default model.

558. efflux of simvastatin dihydroxy acid form into bile
   ATP [cytosol] + H2O [cytosol] + simvastatin dihydroxy acid form [cytosol] => ADP [cytosol] + H+ [cytosol] + Pi [cytosol] + simvastatin dihydroxy acid form [extracellular]
   Genes: ABCB1 Closed in the default model.

559. beta-glucuronidation of simvastatin-acyl-glucuronide to simvastatin dihydroxy acid form, EC 3.2.1.31
   H2O + simvastatin-acyl-glucuronide => glucuronate + H+ + simvastatin dihydroxy acid form  (endoplasmic reticulum)
   Genes: GUSB
   Evidence: PMID 11950779 Closed in the default model.

560. glucuronidation of the open acid form of simvastatin, EC 2.4.1.17
   UDP-glucuronate + simvastatin dihydroxy acid form => UDP + simvastatin-acyl-glucuronide  (endoplasmic reticulum)
   Genes: UGT1A1 or UGT1A3
   Evidence: PMID 11950779 Closed in the default model.

561. spontaneous conversion of glucuronide to lactone form of simvastatin
   simvastatin-acyl-glucuronide => glucuronate + simvastatin lactone form  (endoplasmic reticulum)
   Evidence: PMID 11950779 Closed in the default model.

562. efflux of simvastatin dihydroxy acid form into hepatic vein
   simvastatin dihydroxy acid form [cytosol] => simvastatin dihydroxy acid form [extracellular]
   Evidence: PMID 1971563 Closed in the default model.

563. efflux of simvastatin by P-gp from the enterocytes into lumen, EC 3.6.3.44
   ATP [cytosol] + H2O [cytosol] + simvastatin lactone form [cytosol] => ADP [cytosol] + H+ [cytosol] + Pi [cytosol] + simvastatin lactone form [extracellular]
   Genes: ABCB1
   Evidence: PMID 15616150 Closed in the default model.

564. uptake of simvastatin by enterocytes
   simvastatin lactone form [extracellular] => simvastatin lactone form [cytosol]
   Evidence: PMID 16714062 Closed in the default model.

565. conversion of simvastatin pro-drug to active form, EC 3.1.1.2
   H2O + simvastatin lactone form => H+ + simvastatin dihydroxy acid form  (cytosol)
   Genes: PON3
   Evidence: PMID 1976071, 9321523, 1971563, 11950779 Closed in the default model.

566. conversion of open acid form to lactone form of simvastatin
   ATP + simvastatin dihydroxy acid form => AMP + PPi + simvastatin lactone form  (cytosol)
   Evidence: PMID 11950779 Closed in the default model.

567. SMVitr
   simvastatin lactone form [cytosol] => simvastatin lactone form [endoplasmic reticulum] Closed in the default model.

568. SMVACIDitr
   simvastatin dihydroxy acid form [cytosol] => simvastatin dihydroxy acid form [endoplasmic reticulum] Closed in the default model.

569. uptake of simvastatin by hepatocytes
   HCO3- [cytosol] + simvastatin lactone form [extracellular] => HCO3- [extracellular] + simvastatin lactone form [cytosol]
   Genes: SLCO1B1
   Evidence: PMID 21245207, 19785645, 21942630 Closed in the default model.

570. uptake of tacrolimus by enterocytes
   Tacrolimus [extracellular] => Tacrolimus [cytosol]
   Evidence: PMID 12676880 Closed in the default model.

571. efflux of tacrolimus into intestinal lumen by P-gp
   ATP [cytosol] + H2O [cytosol] + Tacrolimus [cytosol] => ADP [cytosol] + H+ [cytosol] + Pi [cytosol] + Tacrolimus [extracellular]
   Genes: ABCB1 Closed in the default model.

572. TACRitr
   Tacrolimus [cytosol] => Tacrolimus [endoplasmic reticulum] Closed in the default model.